Oxidative Phosphorylation in Thermodesulfovibrio yellowstonii DSM 11347
Subsystem of KBase model GCF_000020985.1, a genome-scale metabolic model of Thermodesulfovibrio yellowstonii DSM 11347. It holds 10 reactions and 17 genes.
The model file names no subsystems; reactions are grouped by the subsystem or pathway that their identifiers have in BiGG, VMH, KEGG or MetaCyc, so a group may be only a fragment of its pathway.

1. hydrogenase (ubiquinone-8: 2 protons), EC 1.18.99.1
   2 H+ [cytosol] + H2 [cytosol] + Ubiquinone-8 [cytosol] -> 2 H+ [extracellular space] + Ubiquinol-8 [cytosol]
   Genes: (THEYE_RS09595 [THEYE_A1942] and THEYE_RS09600 [THEYE_A1943]) or (THEYE_RS04925 [THEYE_A0994] and THEYE_RS06455 [THEYE_A1307] and THEYE_RS04915 [THEYE_A0992] and THEYE_RS04895 [THEYE_A0988] and THEYE_RS04930 [THEYE_A0995])

2. succinate dehyrdogenase
   FADH2 + Ubiquinone-8 -> FAD + H+ + Ubiquinol-8  (cytosol)
   Genes: (sdhA [THEYE_A0770] and THEYE_RS03815 [THEYE_A0771]) or sdhC [THEYE_A0772]

3. quinone reductase, EC 1.6.5.2, 1.6.5.3
   NADH + H+ + 2-Demethylmenaquinone 8 -> NAD + 2-Demethylmenaquinol 8  (cytosol)
   Genes: THEYE_RS00565 [THEYE_A0117]

4. lactate oxidation, EC 1.1.2.3
   L-Lactate + Ubiquinone-8 -> Pyruvate + Ubiquinol-8  (cytosol)
   Genes: THEYE_RS00365 [THEYE_A0075]

5. formate dehydrogenase (quinone-8: 2 protons), EC 1.2.2.1
   Formate [cytosol] + 3 H+ [cytosol] + Ubiquinone-8 [cytosol] -> CO2 [cytosol] + 2 H+ [extracellular space] + Ubiquinol-8 [cytosol]
   Genes: fdnG [THEYE_A0891] and THEYE_RS03395 [THEYE_A0683] and THEYE_RS04405 [THEYE_A0893] and THEYE_RS06325 [THEYE_A1281]

6. Hydrogenase (Demethylmenaquinone-8: 2 protons), EC 1.18.99.1
   2 H+ [cytosol] + H2 [cytosol] + 2-Demethylmenaquinone 8 [cytosol] -> 2 H+ [extracellular space] + 2-Demethylmenaquinol 8 [cytosol]
   Genes: THEYE_RS09595 [THEYE_A1942] and THEYE_RS09600 [THEYE_A1943]

7. NADH dehydrogenase (menaquinone-8 & 0 protons), EC 1.6.5.3
   NADH + H+ + Menaquinone 8 -> NAD + Menaquinol 8  (cytosol)
   Genes: THEYE_RS00565 [THEYE_A0117]

8. cytochrome oxidase bd (menaquinol-8: 2 protons)
   0.5 O2 [cytosol] + 2 H+ [cytosol] + Menaquinol 8 [cytosol] -> H2O [cytosol] + 2 H+ [extracellular space] + Menaquinone 8 [cytosol]
   Genes: THEYE_RS06455 [THEYE_A1307] or cydB [THEYE_A1308] or sdhC [THEYE_A0772]

9. L-Lactate dehydrogenase (menaquinone), EC 1.1.2.3
   L-Lactate + Menaquinone 8 -> Pyruvate + Menaquinol 8  (cytosol)
   Genes: THEYE_RS00365 [THEYE_A0075]

10. Hydrogenase (menaquinone8: 2 protons), EC 1.18.99.1
   2 H+ [cytosol] + H2 [cytosol] + Menaquinone 8 [cytosol] -> 2 H+ [extracellular space] + Menaquinol 8 [cytosol]
   Genes: THEYE_RS09595 [THEYE_A1942] and THEYE_RS09600 [THEYE_A1943]

Genes: THEYE_RS09595, THEYE_RS09600, THEYE_RS04925, THEYE_RS06455, THEYE_RS04915, THEYE_RS04895, THEYE_RS04930, sdhA, THEYE_RS03815, sdhC, THEYE_RS00565, THEYE_RS00365, fdnG, THEYE_RS03395, THEYE_RS04405, THEYE_RS06325, cydB